One subsystem of KBase model GCF_000494755.1, a genome-scale metabolic model of Actinoplanes friuliensis DSM 7358: 3 reactions and 1 gene.
The model file names no subsystems; reactions are grouped by the subsystem or pathway that their identifiers have in BiGG, VMH, KEGG or MetaCyc, so a group may be only a fragment of its pathway.

1. Geranylgeranyl-diphosphate:geranylgeranyl-diphosphate geranylgeranyltransferase, EC 2.5.1.32, 2.5.1.99
   2 Geranylgeranyl diphosphate -> PPi + H+ + Prephytoene diphosphate  (cytosol)
   Genes: AFR_RS00925

2. prephytoene diphosphate:geranylgeranyl-diphosphate geranylgeranyltransferase, EC 2.5.1.32
   Prephytoene diphosphate -> PPi + H+ + 15-cis-Phytoene  (cytosol)
   Genes: AFR_RS00925

3. prephytoene diphosphate:geranylgeranyl-diphosphate geranylgeranyltransferase, EC 2.5.1.32
   Prephytoene diphosphate -> PPi + H+ + Phytoene  (cytosol)
   Genes: AFR_RS00925

Subsystem: Carotenoid biosynthesis